Roseibacterium-elongatum (paromita98/RECONSTRUCTION-OF-GENOME-SCALE-METABOLIC-MODEL): Reactions with no subsystem (part 2 of 2)
Organism: Roseicyclus elongatus
167 reactions and 92 genes.

- H2O [cytosol] + ATP [cytosol] + L-Serine [extracellular space] => Phosphate [cytosol] + H+ [cytosol] + ADP [cytosol] + L-Serine [cytosol]. ATP phosphohydrolase (polar-amino-acid-importing) (EC 3.6.3.21), encoded by NZ_CP004372_1_1556177_1556899 or NZ_CP004372_1_2294329_2295072 or NZ_CP004372_1_2295056_2295790 or NZ_CP004372_1_2852377_2853123 or NZ_CP004372_1_747642_746896.
- H2O [cytosol] + ATP [cytosol] + Maltodextrin [extracellular space] => Phosphate [cytosol] + H+ [cytosol] + ADP [cytosol] + Maltodextrin [cytosol]. rxn11140, encoded by NZ_CP004372_1_3461674_3460730 or NZ_CP004372_1_712591_711299.
- H+ [extracellular space] + NH3 [extracellular space] => H+ [cytosol] + NH3 [cytosol]. ammonia transporter, encoded by NZ_CP004372_1_1394143_1392845.
- H+ [extracellular space] + Nicotinamide [extracellular space] <=> H+ [cytosol] + Nicotinamide [cytosol]. rxn11334, encoded by NZ_CP004372_1_1957485_1958987.
- H+ [extracellular space] + Fumarate [periplasm] <=> H+ [cytosol] + Fumarate [cytosol]. transport of fumarate [extraorganism-cytosol](secondary symport), encoded by NZ_CP004372_1_2665376_2663907 or NZ_CP004372_1_3477395_3476070.
- 2 H+ [extracellular space] + Fumarate [extracellular space] <=> 2 H+ [cytosol] + Fumarate [cytosol]. Transport of dicarboxylates, extracellular (EC 2.A.56.-.-), encoded by NZ_CP004372_1_2665376_2663907 or NZ_CP004372_1_3477395_3476070.
- Fumarate [cytosol] + H+ [extracellular space] => H+ [cytosol] + Fumarate [extracellular space]. FUMt3, encoded by NZ_CP004372_1_2665376_2663907 or NZ_CP004372_1_3477395_3476070.
- 2 H+ [extracellular space] + Itaconate [extracellular space] <=> 2 H+ [cytosol] + Itaconate [cytosol]. Itaconate transport via proton symport, encoded by NZ_CP004372_1_3477395_3476070.
- NADP [cytosol] <=> NADP [extracellular space]. NADP transporter, encoded by NZ_CP004372_1_1955888_1957462.
- H+ [cytosol] + NADH [cytosol] + 2 Na+ [cytosol] + Ubiquinone-8 [cytosol] => NAD [cytosol] + 2 Na+ [extracellular space] + Ubiquinol-8 [cytosol]. NADH-Ubiquinone Oxidoreductase (Na+ translocating), encoded by NZ_CP004372_1_1689517_1686740 or NZ_CP004372_1_2248589_2245581 or NZ_CP004372_1_2273428_2276451 or NZ_CP004372_1_2691169_2689634 or NZ_CP004372_1_284978_283236 or NZ_CP004372_1_2997236_2998966 or NZ_CP004372_1_3190438_3188999 or NZ_CP004372_1_783845_784879.
- H+ [extracellular space] + Arsenate [extracellular space] <=> H+ [cytosol] + Arsenate [cytosol]. Arsenite transporter, encoded by NZ_CP004372_1_2658918_2659919.
- H2O [cytosol] + ATP [cytosol] + GABA [extracellular space] => Phosphate [cytosol] + H+ [cytosol] + ADP [cytosol] + GABA [cytosol]. 4-Aminobutyrate transport via ABC system, encoded by NZ_CP004372_1_2008242_2009177.
- H2O [cytosol] + ATP [cytosol] + D-Mannose [extracellular space] => Phosphate [cytosol] + H+ [cytosol] + ADP [cytosol] + D-Mannose [cytosol]. D-mannose transport via ABC system, encoded by NZ_CP004372_1_299101_300063 or NZ_CP004372_1_3127581_3126535 or NZ_CP004372_1_709450_708461.
- H2O [cytosol] + ATP [cytosol] + D-Mannitol [extracellular space] => Phosphate [cytosol] + H+ [cytosol] + ADP [cytosol] + D-Mannitol [cytosol]. D-mannitol transport via ABC system, encoded by NZ_CP004372_1_712591_711299.
- H+ [cytosol] + Deoxycholate [cytosol] <=> H+ [extracellular space] + Deoxycholate [extracellular space]. Deoxycholate transporter, encoded by NZ_CP004372_1_2248589_2245581 or NZ_CP004372_1_2273428_2276451.
- H2O [extracellular space] <=> H2O [cytosol]. H2Ot5, no gene assigned.
- CO2 [extracellular space] <=> CO2 [cytosol]. CO2 transporter via diffusion, no gene assigned.
- O2 [extracellular space] <=> O2 [cytosol]. O2 transport via diffusion, no gene assigned.
- H+ [extracellular space] + 5-Methylthio-D-ribose [extracellular space] <=> H+ [cytosol] + 5-Methylthio-D-ribose [cytosol]. 5-Methylthio-D-ribose transport in/out via proton symport, no gene assigned.
- H+ [extracellular space] + Acetate [extracellular space] <=> H+ [cytosol] + Acetate [cytosol]. acetate reversible transport via proton symport (EC 2.A.1.13.-), no gene assigned.
- H+ [extracellular space] + Propionate [extracellular space] <=> H+ [cytosol] + Propionate [cytosol]. propionate transp or t in via proton symp or t (EC 2.A.20.-.-), no gene assigned.
- Urea [extracellular space] <=> Urea [cytosol]. Urea transport via facilitate diffusion, no gene assigned.
- (R)-1,2-Propanediol [cytosol] <=> (R)-1,2-Propanediol [extracellular space]. (R)-Propane-1,2-diol transport via diffusion (extracellular to periplasm), no gene assigned.
- 1,2-Propanediol [cytosol] <=> 1,2-Propanediol [extracellular space]. (S)-Propane-1,2-diol transport via diffusion (extracellular to periplasm), no gene assigned.
- Acetaldehyde [cytosol] <=> Acetaldehyde [extracellular space]. acetaldehyde transport via diffusion (extracellular to periplasm), no gene assigned.
- HCN [cytosol] <=> HCN [extracellular space]. Cyanide transport via diffusion (extracellular to periplasm), no gene assigned.
- DMSO [cytosol] <=> DMSO [extracellular space]. Dimethyl sulfoxide transport via diffusion (extracellular to periplasm), no gene assigned.
- Methyl sulfide [cytosol] <=> Methyl sulfide [extracellular space]. Dimethyl sulfide transport via diffusion (extracellular to periplasm), no gene assigned.
- Ethanol [cytosol] <=> Ethanol [extracellular space]. ethanol transport via diffusion (extracellular to periplasm), no gene assigned.
- Formaldehyde [cytosol] <=> Formaldehyde [extracellular space]. formaldehyde transport via diffusion (extracellular to periplasm), no gene assigned.
- D-Glyceraldehyde [cytosol] <=> D-Glyceraldehyde [extracellular space]. Glyceraldehyde transport via diffusion (extracellular to periplasm), no gene assigned.
- H2O2 [cytosol] <=> H2O2 [extracellular space]. hydrogen peroxide transport via diffusion (external), no gene assigned.
- H+ [cytosol] + H2S [cytosol] <=> H+ [extracellular space] + H2S [extracellular space]. h2s transport (periplasm), no gene assigned.
- H2 [cytosol] <=> H2 [extracellular space]. hydrogen transport via diffusion (extracellular to periplasm), no gene assigned.
- indol [cytosol] <=> indol [extracellular space]. Indole transport via diffusion (extracellular to periplasm), no gene assigned.
- Molybdate [cytosol] <=> Molybdate [extracellular space]. molybdate transport via diffusion (extracellular to periplasm), no gene assigned.
- Nitrous oxide [cytosol] <=> Nitrous oxide [extracellular space]. nitrious oxide transport via diffusion (extracellular to periplasm), no gene assigned.
- NO [cytosol] <=> NO [extracellular space]. nitric oxide transport via diffusion (extracellular to periplasm), no gene assigned.
- Propanal [cytosol] <=> Propanal [extracellular space]. propanal transport via diffusion (extracellular to periplasm), no gene assigned.
- (CH3)3NO [cytosol] <=> (CH3)3NO [extracellular space]. Trimethylamine N-oxide transport via diffusion (extracellular to periplasm), no gene assigned.
- MTTL [extracellular space] <=> MTTL [cytosol]. Methanethiol Transport, no gene assigned.
- Methane [extracellular space] <=> Methane [cytosol]. Methane Transport, no gene assigned.
- H+ [extracellular space] + CO [cytosol] <=> H+ [cytosol] + CO [extracellular space]. CO transporter via diffusion, no gene assigned.
- Methanol [extracellular space] <=> Methanol [cytosol]. Methanol diffusion, no gene assigned.
- N2 [extracellular space] <=> N2 [cytosol]. Nitrogen exchange, diffusion, no gene assigned.
- hn [extracellular space] <=> hn [cytosol]. Ex16, no gene assigned.
- n-Butanol [cytosol] <=> n-Butanol [extracellular space]. TrnRxn_cpd03662, no gene assigned.
- Acetone [cytosol] <=> Acetone [extracellular space]. Acetone diffusion, no gene assigned.
- 1,3-Propanediol [cytosol] <=> 1,3-Propanediol [extracellular space]. rxn90023_c0, no gene assigned.
- H+ [extracellular space] + Butyrate [extracellular space] <=> H+ [cytosol] + Butyrate [cytosol]. Butyrate transport via proton symport, reversible, no gene assigned.
- H+ [cytosol] + 3-(1H-indol-3-yl)propanoate [cytosol] <=> H+ [extracellular space] + 3-(1H-indol-3-yl)propanoate [extracellular space]. Indole-3-Propionate transport, no gene assigned.
- H+ [extracellular space] + Phenylpropanoate [extracellular space] <=> H+ [cytosol] + Phenylpropanoate [cytosol]. 3-phenylpropionate transport via proton symport, reversible (periplasm), no gene assigned.
- H+ [cytosol] + Phloretate [cytosol] <=> H+ [extracellular space] + Phloretate [extracellular space]. Phloretate-transport, no gene assigned.
- H2O [cytosol] + ATP [cytosol] + Heme [extracellular space] => Phosphate [cytosol] + H+ [cytosol] + ADP [cytosol] + Heme [cytosol]. Heme transport via ABC system, encoded by NZ_CP004372_1_3054181_3052835.
- H2O [cytosol] + ATP [cytosol] + Heme [cytosol] => Phosphate [cytosol] + H+ [cytosol] + ADP [cytosol] + Heme [extracellular space]. heme-transporting ATPase (EC 3.6.3.41), encoded by NZ_CP004372_1_3054181_3052835.
- H2O [cytosol] + ATP [cytosol] + Zn2+ [extracellular space] => Phosphate [cytosol] + H+ [cytosol] + ADP [cytosol] + Zn2+ [cytosol]. zinc transport via ABC system (EC 3.A.1.15.-, 7.2.2.s), encoded by NZ_CP004372_1_1800710_1802590 or NZ_CP004372_1_2040220_2039528 or NZ_CP004372_1_596938_594764.
- H2O [cytosol] + ATP [cytosol] + Zn2+ [cytosol] => Phosphate [cytosol] + H+ [cytosol] + ADP [cytosol] + Zn2+ [extracellular space]. Zn2+-exporting ATPase (EC 3.6.3.5, 7.2.2.j), encoded by NZ_CP004372_1_1800710_1802590 or NZ_CP004372_1_2040220_2039528 or NZ_CP004372_1_596938_594764.
- Zn2+ [cytosol] + 2 H+ [extracellular space] <=> 2 H+ [cytosol] + Zn2+ [extracellular space]. zinc (Zn+2) transport out via proton antiport (periplasm), encoded by NZ_CP004372_1_2273419_2276445.
- H2O [cytosol] + ATP [cytosol] + L-Lysine [extracellular space] => Phosphate [cytosol] + H+ [cytosol] + ADP [cytosol] + L-Lysine [cytosol]. ATP phosphohydrolase (polar-amino-acid-importing) (EC 3.6.3.21), encoded by NZ_CP004372_1_1552462_1553394 or NZ_CP004372_1_1556177_1556899 or NZ_CP004372_1_188368_189120.
- L-Lysine [cytosol] + H+ [extracellular space] => H+ [cytosol] + L-Lysine [extracellular space]. L-lysine transport out via proton antiport reversible, encoded by NZ_CP004372_1_2665376_2663907.
- L-Lysine [extracellular space] + H+ [extracellular space] <=> H+ [cytosol] + L-Lysine [cytosol]. Lysine transporter, encoded by NZ_CP004372_1_2665376_2663907.
- H2O [cytosol] + ATP [cytosol] + L-Arginine [extracellular space] => Phosphate [cytosol] + H+ [cytosol] + ADP [cytosol] + L-Arginine [cytosol]. ATP phosphohydrolase (polar-amino-acid-importing) (EC 3.6.3.21, 3.A.1.3.-), encoded by NZ_CP004372_1_1552462_1553394 or NZ_CP004372_1_1556153_1556890 or NZ_CP004372_1_188368_189120.
- L-Arginine [extracellular space] + H+ [extracellular space] <=> H+ [cytosol] + L-Arginine [cytosol]. Arginine symporter, encoded by NZ_CP004372_1_2665376_2663907.
- L-Arginine [cytosol] + H+ [extracellular space] => H+ [cytosol] + L-Arginine [extracellular space]. L-arginine transport out via proton antiport (cytoplasm to periplasm), encoded by NZ_CP004372_1_2665376_2663907.
- H2O [cytosol] + ATP [cytosol] + Ornithine [extracellular space] => Phosphate [cytosol] + H+ [cytosol] + ADP [cytosol] + Ornithine [cytosol]. ornithine transport via ABC system (EC 3.6.3.21), encoded by NZ_CP004372_1_1552462_1553394 or NZ_CP004372_1_188368_189120.
- Ornithine [extracellular space] + H+ [extracellular space] <=> H+ [cytosol] + Ornithine [cytosol]. Arginine permease, encoded by NZ_CP004372_1_2665376_2663907.
- Ornithine [cytosol] + H+ [extracellular space] => H+ [cytosol] + Ornithine [extracellular space]. ornithine mitochondrial transport via proton antiport, encoded by NZ_CP004372_1_2665376_2663907.
- H2O [cytosol] + ATP [cytosol] + D-Ribose [extracellular space] => Phosphate [cytosol] + H+ [cytosol] + ADP [cytosol] + D-Ribose [cytosol]. monosaccharide-transporting ATPase (EC 3.6.3.17), encoded by NZ_CP004372_1_3548933_3550411 or NZ_CP004372_1_395241_396758.
- H2O [cytosol] + ATP [cytosol] + D-Ribose [cytosol] => Phosphate [cytosol] + H+ [cytosol] + ADP [cytosol] + D-Ribose [extracellular space]. D-ribose transport out via ABC system (EC 3.A.1.2.-), encoded by NZ_CP004372_1_3548933_3550411 or NZ_CP004372_1_395241_396758.
- H2O [cytosol] + ATP [cytosol] + L-Histidine [extracellular space] => Phosphate [cytosol] + H+ [cytosol] + ADP [cytosol] + L-Histidine [cytosol]. ATP phosphohydrolase (polar-amino-acid-importing) (EC 3.6.3.21), encoded by NZ_CP004372_1_1552462_1553394 or NZ_CP004372_1_1556177_1556899 or NZ_CP004372_1_188368_189120 or NZ_CP004372_1_2201899_2202702 or NZ_CP004372_1_2852377_2853123.
- L-Histidine [extracellular space] + H+ [extracellular space] <=> H+ [cytosol] + L-Histidine [cytosol]. HISt2, encoded by NZ_CP004372_1_2665376_2663907.
- L-Histidine [cytosol] + H+ [extracellular space] => H+ [cytosol] + L-Histidine [extracellular space]. L-histidine transport in via proton antiport (vacuolar), encoded by NZ_CP004372_1_2665376_2663907.
- H2O [cytosol] + ATP [cytosol] + Co2+ [extracellular space] => Phosphate [cytosol] + H+ [cytosol] + ADP [cytosol] + Co2+ [cytosol]. Cobalt-ABC transport, encoded by NZ_CP004372_1_3472449_3470740 or NZ_CP004372_1_597142_594761.
- H2O [cytosol] + ATP [cytosol] + Co2+ [cytosol] => Phosphate [cytosol] + H+ [cytosol] + ADP [cytosol] + Co2+ [extracellular space]. Cobalt (Co+2) ABC transporter (periplasm), encoded by NZ_CP004372_1_3472449_3470740 or NZ_CP004372_1_597142_594761.
- Co2+ [cytosol] + 2 H+ [extracellular space] <=> 2 H+ [cytosol] + Co2+ [extracellular space]. cobalt (Co+2) transport out via proton antiport (periplasm), encoded by NZ_CP004372_1_2273428_2276451.
- H2O [cytosol] + ATP [cytosol] + L-Arabinose [extracellular space] => Phosphate [cytosol] + H+ [cytosol] + ADP [cytosol] + L-Arabinose [cytosol]. L-arabinose transport via ABC system, encoded by NZ_CP004372_1_3461674_3460730 or NZ_CP004372_1_3548933_3550411 or NZ_CP004372_1_395247_396743 or NZ_CP004372_1_709450_708461.
- L-Arabinose [extracellular space] + H+ [extracellular space] <=> H+ [cytosol] + L-Arabinose [cytosol]. L-arabinose transport via proton symport, encoded by NZ_CP004372_1_2346241_2345111 or NZ_CP004372_1_2691169_2689634.
- L-Arabinose [cytosol] + H+ [extracellular space] => H+ [cytosol] + L-Arabinose [extracellular space]. L-arabinose transport via proton antiport (periplasm), encoded by NZ_CP004372_1_2346241_2345111 or NZ_CP004372_1_2691169_2689634.
- H2O [cytosol] + ATP [cytosol] + Ni2+ [extracellular space] => Phosphate [cytosol] + H+ [cytosol] + ADP [cytosol] + Ni2+ [cytosol]. nickel transport via ABC system (EC 3.6.3.24, 7.2.2.i), encoded by NZ_CP004372_1_299113_300078 or NZ_CP004372_1_3051637_3050090 or NZ_CP004372_1_3472449_3470740 or NZ_CP004372_1_597142_594761 or NZ_CP004372_1_627050_625911.
- H2O [cytosol] + ATP [cytosol] + Ni2+ [cytosol] => Phosphate [cytosol] + H+ [cytosol] + ADP [cytosol] + Ni2+ [extracellular space]. Nickle (Ni+2) ABC transporter (periplasm), encoded by NZ_CP004372_1_299113_300078 or NZ_CP004372_1_3051637_3050090 or NZ_CP004372_1_3472449_3470740 or NZ_CP004372_1_597142_594761 or NZ_CP004372_1_627050_625911.
- Ni2+ [cytosol] + 2 H+ [extracellular space] <=> 2 H+ [cytosol] + Ni2+ [extracellular space]. nickle (Ni+2) transport out via proton antiport (periplasm), encoded by NZ_CP004372_1_2273428_2276451.
- H2O [cytosol] + ATP [cytosol] + L-Cysteine [extracellular space] => Phosphate [cytosol] + H+ [cytosol] + ADP [cytosol] + L-Cysteine [cytosol]. ATP phosphohydrolase (polar-amino-acid-importing) (EC 3.6.3.21), encoded by NZ_CP004372_1_1556177_1556899 or NZ_CP004372_1_26065_27654.
- H2O [cytosol] + ATP [cytosol] + L-Cysteine [cytosol] => Phosphate [cytosol] + H+ [cytosol] + ADP [cytosol] + L-Cysteine [extracellular space]. L-cysteine export via ABC system (cytoplasm to periplasm), encoded by NZ_CP004372_1_1556177_1556899 or NZ_CP004372_1_26065_27654.
- H+ [extracellular space] + L-Cysteine [extracellular space] <=> H+ [cytosol] + L-Cysteine [cytosol]. L-cysteine reversible transport via proton symport, encoded by NZ_CP004372_1_2273419_2276445.
- H2O [cytosol] + ATP [cytosol] + Ca2+ [cytosol] => Phosphate [cytosol] + H+ [cytosol] + ADP [cytosol] + Ca2+ [extracellular space]. calcium efflux  via ABC system (EC 3.6.3.-, 3.6.3.8, 7.2.2.h), encoded by NZ_CP004372_1_1314874_1312832 or NZ_CP004372_1_2036290_2034191 or NZ_CP004372_1_2121493_2118899 or NZ_CP004372_1_597142_594761.
- H2O [cytosol] + ATP [cytosol] + Ca2+ [extracellular space] => Phosphate [cytosol] + H+ [cytosol] + ADP [cytosol] + Ca2+ [cytosol]. calcium transport via ABC system (EC 3.6.3.-), encoded by NZ_CP004372_1_1314874_1312832 or NZ_CP004372_1_2036290_2034191 or NZ_CP004372_1_2121493_2118899 or NZ_CP004372_1_597142_594761.
- H2O [cytosol] + ATP [cytosol] + Cd2+ [cytosol] => Phosphate [cytosol] + H+ [cytosol] + ADP [cytosol] + Cd2+ [extracellular space]. Cadmium-translocating P-type ATPase (EC 3.6.3.3, 3.6.3.46, 3.A.3.-.-), encoded by NZ_CP004372_1_2121574_2118947 or NZ_CP004372_1_597142_594761.
- H+ [extracellular space] + Cd2+ [cytosol] <=> H+ [cytosol] + Cd2+ [extracellular space]. cadmium (Cd+2) transport out via proton antiport (periplasm), encoded by NZ_CP004372_1_2273428_2276451.
- H2O [cytosol] + ATP [cytosol] + Cd2+ [extracellular space] => Phosphate [cytosol] + H+ [cytosol] + ADP [cytosol] + Cd2+ [cytosol]. cadmium transport in via ABC system, encoded by NZ_CP004372_1_2121574_2118947 or NZ_CP004372_1_597142_594761.
- H+ [extracellular space] + chromate [cytosol] => H+ [cytosol] + chromate [extracellular space]. chromate transport out via proton antiport (EC 2.A.51.-.-), no gene assigned.
- H+ [extracellular space] + chromate [extracellular space] <=> H+ [cytosol] + chromate [cytosol]. chromate transport in/out via proton symport, no gene assigned.
- H2O [cytosol] + ATP [cytosol] + Cu2+ [cytosol] => Phosphate [cytosol] + H+ [cytosol] + ADP [cytosol] + Cu2+ [extracellular space]. Copper-transporting ATPase (EC 3.6.3.-, 3.6.3.4, 3.A.3.-.-), encoded by NZ_CP004372_1_2040235_2039537 or NZ_CP004372_1_596944_594770 or NZ_CP004372_1_613534_611690.
- H+ [extracellular space] + Cu2+ [cytosol] <=> H+ [cytosol] + Cu2+ [extracellular space]. copper transport out via proton antiport, encoded by NZ_CP004372_1_2248589_2245581 or NZ_CP004372_1_2273419_2276445 or NZ_CP004372_1_2923993_2925168.
- H2O [cytosol] + ATP [cytosol] + Cu2+ [extracellular space] => Phosphate [cytosol] + H+ [cytosol] + ADP [cytosol] + Cu2+ [cytosol]. Copper transport via ABC system, encoded by NZ_CP004372_1_2040235_2039537 or NZ_CP004372_1_596944_594770 or NZ_CP004372_1_613534_611690.
- 2 H+ [extracellular space] + Succinate [extracellular space] <=> 2 H+ [cytosol] + Succinate [cytosol]. Transport of succinate, extracellular (EC 2.A.56.-.-), encoded by NZ_CP004372_1_2665376_2663907 or NZ_CP004372_1_3477395_3476070.
- Succinate [cytosol] + H+ [extracellular space] => H+ [cytosol] + Succinate [extracellular space]. succinate transport out via proton antiport (periplasm), encoded by NZ_CP004372_1_2665376_2663907 or NZ_CP004372_1_3477395_3476070.
- H2O [cytosol] + ATP [cytosol] + Succinate [extracellular space] => Phosphate [cytosol] + H+ [cytosol] + ADP [cytosol] + Succinate [cytosol]. Succinate transport via ABC system, encoded by NZ_CP004372_1_1663570_1661729.